De Novo Triacylglycerol Biosynthesis TG(i-24:0/12:0/17:0) (SMP0111681, PW112724)

Organism: Bos taurus
Category: Metabolic

Description:
A triglyceride (TG, triacylglycerol, TAG, or triacylglyceride) is an ester derived from glycerol and three fatty acids. Triglycerides are the main constituents of body fat in humans and other animals, as well as vegetable fat. They are also present in the blood to enable the bidirectional transference of adipose fat and blood glucose from the liver, and are a major component of human skin oils (Wikipedia). De novo biosynthesis of triglycerides is also known as the phosphatidic acid pathway, and it is mainly associated with the liver and adipose tissue. All membrane-localized enzymes are coloured dark green in the image. First, dihydroxyacetone phosphate (or glycerone phosphate) from glycolysis is used by the cytosolic enzyme glycerol-3-phosphate dehydrogenase [NAD(+)] to synthesize sn-glycerol 3-phosphate. Second, the mitochondrial outer membrane enzyme glycerol-3-phosphate acyltransferase esterifies an acyl-group to the sn-1 position of sn-glycerol 3-phosphate to form 1-acyl-sn-glycerol 3-phosphate (lysophosphatidic acid or LPA). The next three steps are localized to the endoplasmic reticulum membrane. The enzyme 1-acyl-sn-glycerol-3-phosphate acyltransferase converts LPA into phosphatidic acid (1,2-diacyl-sn-glycerol 3-phosphate) by esterifying an acyl-group to the sn-2 position of the glycerol backbone. Next, magnesium-dependent phosphatidate phosphatase catalyzes the conversion of phosphatidic acid into diacylglycerol. Last, the enzyme diacylglycerol O-acyltransferase synthesizes triacylglycerol from diacylglycerol and a fatty acyl-CoA.

Reactions and transport:
1. NADH + Dihydroxyacetone phosphate + Hydrogen Ion => NAD + Glycerol 3-phosphate; catalysed by Glycerol-3-phosphate dehydrogenase [NAD(+)], cytoplasmic (GPD1)
2. Isotetracosanoyl-CoA + Glycerol 3-phosphate => Coenzyme A + LPA(i-24:0/0:0); catalysed by Dihydroxyacetone phosphate acyltransferase (GNPAT)
3. Transport: LPA(i-24:0/0:0) [Mitochondrial Outer Membrane] => LPA(i-24:0/0:0) [Endoplasmic Reticulum Membrane]
4. Lauroyl-CoA + LPA(i-24:0/0:0) => Coenzyme A + PA(i-24:0/12:0); catalysed by 1-acyl-sn-glycerol-3-phosphate acyltransferase alpha (AGPAT1)
5. Water + PA(i-24:0/12:0) => DG(i-24:0/12:0/0:0) + Phosphate; catalysed by Lipin 1 (LPIN1)
6. Heptadecanoyl-CoA + DG(i-24:0/12:0/0:0) => Coenzyme A + TG(i-24:0/12:0/17:0); catalysed by Diacylglycerol O-acyltransferase 1 (DGAT1)

Linked pathways:
Glycolysis via Dihydroxyacetone phosphate

Proteins:
Glycerol-3-phosphate dehydrogenase [NAD(+)], cytoplasmic (GPD1, Q5EA88); Dihydroxyacetone phosphate acyltransferase (GNPAT, A4IF87); Lipin 1 (LPIN1, E1BPE8); Diacylglycerol O-acyltransferase 1 (DGAT1, Q8MK44); 1-acyl-sn-glycerol-3-phosphate acyltransferase alpha (AGPAT1, Q95JH2)

Metabolites:
Coenzyme A; DG(i-24:0/12:0/0:0); Dihydroxyacetone phosphate; Glycerol 3-phosphate; Heptadecanoyl-CoA; Hydrogen Ion; Isotetracosanoyl-CoA; LPA(i-24:0/0:0); Lauroyl-CoA; NAD; NADH; PA(i-24:0/12:0); Phosphate; TG(i-24:0/12:0/17:0); Water